# Taurine and hypotaurine metabolism - Alteromonas sp. BL110
KEGG pathway alta00430
Organism: Alteromonas sp. BL110 (Prokaryotes > Bacteria > other Gammaproteobacteria > Alteromonas)
Genes are placed on KEGG's reference pathway by orthology. The organism may not use every step.
Only part of this genome's gene assignments is listed here.
Class: Metabolism > Metabolism of other amino acids

Reactions
- Taurine => 5-L-Glutamyl-taurine. (5-L-Glutamyl)-peptide + Taurine <=> Peptide + 5-L-Glutamyl-taurine (R01687, EC 2.3.2.2). Catalysed by gamma-glutamyltranspeptidase / glutathione hydrolase: ggt (D1814_05130), ggt (D1814_05735), ggt (D1814_16360).
- L-Alanine <=> Pyruvate. L-Alanine + NAD+ + H2O <=> Pyruvate + Ammonia + NADH + H+ (R00396, EC 1.4.1.1). Catalysed by alanine dehydrogenase: ald (D1814_16725).
